Cardiolipin Biosynthesis CL(a-13:0/i-13:0/i-19:0/a-17:0)[rac] (SMP0379743)

Organism: Homo sapiens
Category: Metabolite Pathway / Metabolic

Summary
Cardiolipin (CL) is an important component of the inner mitochondrial membrane where it constitutes about 20% of the total lipid composition. It is essential for the optimal function of numerous enzymes that are involved in mitochondrial energy metabolism (Wikipedia). Cardiolipin biosynthesis occurs mainly in the mitochondria, but there also exists an alternative synthesis route for CDP-diacylglycerol that takes place in the endoplasmic reticulum. This second route may supplement this pathway. All membrane-localized enzymes are coloured dark green in the image. First, dihydroxyacetone phosphate (or glycerone phosphate) from glycolysis is used by the cytosolic enzyme glycerol-3-phosphate dehydrogenase [NAD(+)] to synthesize sn-glycerol 3-phosphate. Second, the mitochondrial outer membrane enzyme glycerol-3-phosphate acyltransferase esterifies an acyl-group to the sn-1 position of sn-glycerol 3-phosphate to form 1-acyl-sn-glycerol 3-phosphate (lysophosphatidic acid or LPA). Third, the enzyme 1-acyl-sn-glycerol-3-phosphate acyltransferase converts LPA into phosphatidic acid (PA or 1,2-diacyl-sn-glycerol 3-phosphate) by esterifying an acyl-group to the sn-2 position of the glycerol backbone. PA is then transferred to the inner mitochondrial membrane to continue cardiolipin synthesis. Fourth, magnesium-dependent phosphatidate cytidylyltransferase catalyzes the conversion of PA into CDP-diacylglycerol. Fifth, CDP-diacylglycerol--glycerol-3-phosphate 3-phosphatidyltransferase synthesizes phosphatidylglycerophosphate (PGP). Sixth, phosphatidylglycerophosphatase and protein-tyrosine phosphatase dephosphorylates PGP to form phosphatidylglycerol (PG). Last, cardiolipin synthase catalyzes the synthesis of cardiolipin by transferring a phosphatidyl group from a second CDP-diacylglycerol to PG. It requires a divalent metal cation cofactor.

Reactions among these elements
1. Dihydroxyacetone phosphate + NADH => Glycerol 3-phosphate + NAD; enzyme: Glycerol-3-phosphate dehydrogenase [NAD(+)], cytoplasmic (GPD1)
2. Anteisotridecanoyl-CoA + Glycerol 3-phosphate => Coenzyme A + LysoPA(a-13:0/0:0); enzyme: Glycerol-3-phosphate acyltransferase (GPAM)
3. LysoPA(a-13:0/0:0) + Isotridecanoyl-CoA => PA(a-13:0/i-13:0) + Coenzyme A; enzyme: 1-Acyl-sn-glycerol-3-phosphate acyltransferase epsilon (AGPAT5)
4. Cytidine triphosphate + PA(a-13:0/i-13:0) => Pyrophosphate + CDP-DG(a-13:0/i-13:0); enzyme: Phosphatidate cytidylyltransferase 2 (CDS2)
5. CDP-DG(a-13:0/i-13:0) + Glycerol 3-phosphate => PGP(a-13:0/i-13:0) + Cytidine monophosphate; enzyme: CDP-diacylglycerol--glycerol-3-phosphate 3-phosphatidyltransferase, mitochondrial (PGS1)

Proteins
Glycerol-3-phosphate dehydrogenase [NAD(+)], cytoplasmic (GPD1, P21695); 1-Acyl-sn-glycerol-3-phosphate acyltransferase epsilon (AGPAT5, Q9NUQ2); Phosphatidate cytidylyltransferase 2 (CDS2, O95674); CDP-diacylglycerol--glycerol-3-phosphate 3-phosphatidyltransferase, mitochondrial (PGS1, Q32NB8); Phosphatidylglycerophosphatase and protein-tyrosine phosphatase 1 (PTPMT1, Q8WUK0); Cardiolipin synthase (CRLS1, Q9UJA2); Glycerol-3-phosphate acyltransferase

Genes in the diagram
GPAM

Metabolites
Anteisotridecanoyl-CoA; CDP-DG(a-13:0/i-13:0); CDP-DG(i-19:0/a-17:0); Coenzyme A; Cytidine monophosphate; Cytidine triphosphate; Dihydroxyacetone phosphate; Glycerol 3-phosphate; Hydrogen Ion; Isotridecanoyl-CoA; LysoPA(a-13:0/0:0); NAD; NADH; PA(a-13:0/i-13:0); PG(16:0/16:0); PGP(a-13:0/i-13:0); Phosphate; Pyrophosphate; Water

References
PMID 16678169, PMID 21173190, PMID 22409430, PMID 18238778, PMID 24549054, PMID 7772607, PMID 14702039, PMID 17974005